AGORA2 Staphylococcus aureus M1193: Starch and sucrose metabolism
Organism: Staphylococcus aureus M1193
5 reactions and 3 genes.

1. beta-fructofuranosidase (FFSD), EC 3.2.1.26
   Water + Sucrose 6-phosphate → D-Fructose + D-Glucose 6-phosphate  (cytosol)

2. Alpha-Glucosidase (MALT), EC 3.2.1.20
   Water + Maltose → 2 D-glucose  (cytosol)
   Genes: I893_RS15420

3. maltose-6-phosphate hydrolase (MALT6PH), EC 3.2.1.122
   Water + Maltose 6-phosphate → D-Glucose 6-phosphate + D-glucose  (cytosol)

4. maltose O-acetyltransferase (MALTATr), EC 2.3.1.79
   Acetyl-CoA + Maltose ⇌ Acetyl-maltose + Coenzyme A  (cytosol)
   Genes: I893_RS07425

5. trehalose-6-phosphate hydrolase (TRE6PH), EC 3.2.1.93
   Water + alpha,alpha-Trehalose 6-phosphate → D-Glucose 6-phosphate + D-glucose  (cytosol)
   Genes: I893_RS10350

Genes: I893_RS15420, I893_RS07425, I893_RS10350